Glycine, serine and threonine metabolism in Homo sapiens
Subsystem of blankName (saracardoso/Metabolic_Models), a genome-scale metabolic model of Homo sapiens. It holds 63 reactions and 50 genes.

1. MAR00457, EC 2.7.1.31
   ATP + glycerate → 3-phospho-D-glycerate + ADP + H+  (cytosol)
   Genes: GLYCTK
   Evidence: PMID 16753811, 216417, 2537226, 6252205 Closed in the default model.

2. MAR03839, EC 1.1.1.95
   3-phospho-D-glycerate + NAD+ ⇌ 3-phosphonooxypyruvate + H+ + NADH  (cytosol)
   Genes: PHGDH or UBAC2
   Evidence: PMID 14645240

3. MAR03841, EC 2.6.1.52
   3-phosphonooxypyruvate + glutamate ⇌ 3-phosphoserine + AKG  (cytosol)
   Genes: PSAT1
   Evidence: PMID 12633500, 6089514

4. MAR03843, EC 3.1.3.3
   3-phosphoserine + H2O → Pi + serine  (cytosol)
   Genes: VPS29 or PSPH
   Evidence: PMID 4307821 Closed in the default model.

5. MAR03845, EC 2.1.2.1
   serine + THF ⇌ 5,10-methylene-THF + glycine + H2O  (cytosol)
   Genes: SHMT1
   Evidence: PMID 10762066, 6821365, 8505317

6. MAR03901, EC 2.1.1.20
   glycine + SAM → H+ + SAH + sarcosine  (cytosol)
   Genes: GNMT
   Evidence: PMID 9597750

7. MAR04700, EC 1.5.8.4
   formaldehyde + H+ + NADPH + sarcosine ⇌ dimethylglycine + H2O + NADP+  (cytosol)
   Genes: PDPR or DMGDH

8. MAR04582, EC 2.1.4.1
   arginine + glycine → guanidinoacetate + ornithine  (cytosol)
   Genes: GATM
   Evidence: PMID 15465786, 9148748 Closed in the default model.

9. Formation of Hexanoyl-Glycine (MAR11555), EC 2.3.1.13
   glycine + hexanoyl-CoA → CoA + H+ + Hexanoyl-Glycine  (cytosol)
   Genes: GLYAT
   Evidence: PMID 500826, 8283379, 22133302, 8725270 Closed in the default model.

10. Formation of Suberyl-Glycine (MAR11562), EC 2.3.1.13
   glycine + Suberyl Coenzyme A → CoA + H+ + Suberyl-Glycine  (cytosol)
   Genes: GLYAT
   Evidence: PMID 2775902, 947635 Closed in the default model.

11. MAR03883, EC 4.3.1.17, 4.3.1.19
   serine → H+ + NH3 + pyruvate  (cytosol)
   Genes: SDS or SDSL or SRR
   Evidence: PMID 4433562 Closed in the default model.

12. MAR04198, EC 2.6.1.51
   pyruvate + serine → alanine + hydroxypyruvate  (cytosol)
   Genes: AGXT
   Evidence: PMID 10347152, 6469715

13. MAR04200, EC 4.3.1.17, 4.3.1.19
   serine → dehydroalanine + H2O  (cytosol)
   Genes: SDS or SDSL or SRR
   Evidence: PMID 4433562

14. MAR03974, EC 4.3.1.17, 4.3.1.19
   dehydroalanine + H2O → H+ + NH3 + pyruvate  (cytosol)
   Genes: SDS or SDSL or SRR
   Evidence: PMID 15618015, 4156834 Closed in the default model.

15. MAR00460, EC 2.7.1.31
   ATP + glycerate → 3-phospho-D-glycerate + ADP + H+  (mitochondria)
   Genes: GLYCTK
   Evidence: PMID 16753811, 216417, 2537226, 6252205 Closed in the default model.

16. MAR03750, EC 2.3.1.13
   CoA + H+ + isobutyrylglycine → glycine + isobutyryl-CoA  (mitochondria)
   Genes: GLYAT or GLYATL2 or GLYATL1
   Evidence: PMID 3707752 Closed in the default model.

17. MAR03771, EC 2.3.1.13
   CoA + H+ + isovalerylglycine ⇌ glycine + isovaleryl-CoA  (mitochondria)
   Genes: GLYAT or GLYATL2 or GLYATL1
   Evidence: PMID 3707752

18. MAR03782, EC 2.3.1.13
   2-methylbutyryl-CoA + glycine → 2-methylbutyrylglycine + CoA + H+  (mitochondria)
   Genes: GLYAT or GLYATL2 or GLYATL1
   Evidence: PMID 3707752 Closed in the default model.

19. MAR03847, EC 2.3.1.29
   CoA + L-2-amino-3-oxobutanoic acid ⇌ acetyl-CoA + glycine  (mitochondria)
   Genes: GCAT

20. Acetylation of Glycine (MAR10357)
   acetyl-CoA + glycine → CoA + H+ + Acetyl-Glycine  (mitochondria)
   Evidence: PMID 24816252

21. Acetylation of Threonine (MAR10403)
   acetyl-CoA + threonine → CoA + H+ + Acetyl-Threonine  (mitochondria)
   Evidence: PMID 24816252 Closed in the default model.

22. Acetylation of Homoserine (MAR10444)
   acetyl-CoA + homoserine → CoA + H+ + Acetylhomoserine  (mitochondria)
   Evidence: PMID 24816252 Closed in the default model.

23. MAR04742, EC 2.3.1.37
   glycine + H+ + succinyl-CoA → 5-aminolevulinate + CO2 + CoA  (mitochondria)
   Genes: ALAS1 or ALAS2 or CPNE7
   Evidence: PMID 7592562

24. MAR04792, EC 2.1.2.1
   5,10-methylene-THF + glycine + H2O ⇌ serine + THF  (mitochondria)
   Genes: SHMT2
   Evidence: PMID 10762066, 6821365, 8505317

25. MAR08434, EC 1.8.1.4, 2.1.2.10
   S-aminomethyldihydrolipoamide + THF → 5,10-methylene-THF + dihydrolipoamide + H+ + NH3  (mitochondria)
   Genes: DLD and GCSH and AMT and GLDC

26. MAR06409, EC 1.8.1.4, 2.1.2.10
   H+ + lipoamide + NADH ⇌ dihydrolipoamide + NAD+  (mitochondria)
   Genes: DLD and GCSH and AMT and GLDC
   Evidence: PMID 2643922

27. MAR08436, EC 1.8.1.4, 2.1.2.10
   S-aminomethyldihydrolipoylprotein + THF → 5,10-methylene-THF + dihydrolipoylprotein + H+ + NH3  (mitochondria)
   Genes: DLD and GCSH and AMT and GLDC

28. MAR08437, EC 1.8.1.4, 2.1.2.10
   H+ + lipoylprotein + NADH ⇌ dihydrolipoylprotein + NAD+  (mitochondria)
   Genes: DLD and GCSH and AMT and GLDC

29. MAR08433, EC 1.8.1.4, 2.1.2.10
   glycine + H+ + lipoamide → CO2 + S-aminomethyldihydrolipoamide  (mitochondria)
   Genes: DLD and GCSH and AMT and GLDC

30. MAR08435, EC 1.4.4.2
   glycine + H+ + lipoylprotein → CO2 + S-aminomethyldihydrolipoylprotein  (mitochondria)
   Genes: DLD and GCSH and AMT and GLDC

31. Formation of Propionyl-Glycine (MAR11502), EC 2.3.1.13
   glycine + propanoyl-CoA → CoA + H+ + Propionyl-Glycine  (mitochondria)
   Genes: GLYAT Closed in the default model.

32. Formation of Tiglylglycine (MAR11509), EC 2.3.1.13
   glycine + tiglyl-CoA → CoA + H+ + Tiglyl Glycine  (mitochondria)
   Genes: GLYAT Closed in the default model.

33. MAR03770, EC 1.3.8.5
   3-methylcrotonyl-CoA + FADH2 ⇌ FAD + isovaleryl-CoA  (mitochondria)
   Genes: ACADSB

34. MAR03752, EC 1.3.8.5
   FADH2 + methacrylyl-CoA ⇌ FAD + isobutyryl-CoA  (mitochondria)
   Genes: ACADSB

35. MAR03772, EC 2.3.1.13
   3-methylcrotonoylglycine + CoA + H+ → 3-methylcrotonyl-CoA + glycine  (mitochondria)
   Genes: GLYAT or GLYATL2 or GLYATL1
   Evidence: PMID 657530, 11406611 Closed in the default model.

36. MAR03784, EC 1.3.8.5
   2-methylbutyryl-CoA + FAD ⇌ FADH2 + tiglyl-CoA  (mitochondria)
   Genes: ACADSB

37. MAR03849, EC 1.5.3.1, 1.5.99.1
   H2O + O2 + sarcosine → formaldehyde + glycine + H2O2  (peroxisome)
   Genes: SARDH or PIPOX Closed in the default model.

38. MAR04789, EC 1.4.3.3
   glycine + H2O + O2 → glyoxalate + H+ + H2O2 + NH3  (peroxisome)
   Genes: DAO Closed in the default model.

39. MAR04791, EC 2.6.1.44
   alanine + glyoxalate → glycine + pyruvate  (peroxisome)
   Genes: AGXT Closed in the default model.

40. MAR04467, EC 2.6.1.51
   pyruvate + serine → alanine + hydroxypyruvate  (peroxisome)
   Genes: AGXT Closed in the default model.

41. MAR03852, EC 1.4.3.21
   aminoacetone + H2O + O2 → H+ + H2O2 + methylglyoxal + NH3  (cytosol)
   Genes: AOC3 Closed in the default model.

42. MAR03856, EC 1.1.1.79, 1.1.1.81
   H+ + methylglyoxal + NADH → D-lactaldehyde + NAD+  (cytosol)
   Genes: GRHPR

43. MAR03860
   H+ + L-2-amino-3-oxobutanoic acid → aminoacetone + CO2  (mitochondria)

44. MAR03939, EC 2.3.1.37
   2-amino-3-oxoadipate + CoA → glycine + succinyl-CoA  (mitochondria)
   Genes: ALAS1 or ALAS2 or CPNE7
   Evidence: PMID 7592562 Closed in the default model.

45. MAR04199, EC 3.5.1.14
   H2O + N-acetyl-L-alanine → acetate + alanine  (cytosol)
   Genes: ABHD14A-ACY1 or ACY1
   Evidence: PMID 9518469 Closed in the default model.

46. MAR04584, EC 2.7.3.2
   ATP + creatine ⇌ ADP + creatine-phosphate + H+  (cytosol)
   Genes: CKM or CKMT2 or CKB or CKMT1A or CKMT1B

47. MAR04696, EC 1.1.99.1
   choline + NAD+ → betaine_aldehyde + H+ + NADH  (cytosol)
   Genes: CHDH

48. MAR04697, EC 1.2.1.8
   betaine_aldehyde + H2O + NAD+ → betaine + 2 H+ + NADH  (cytosol)
   Genes: ALDH7A1
   Evidence: PMID 10505788, 7646513 Closed in the default model.

49. MAR04699, EC 2.1.1.5
   betaine + homocysteine → dimethylglycine + methionine  (cytosol)
   Genes: BHMT2 or BHMT Closed in the default model.

50. MAR04698, EC 1.2.1.8
   betaine_aldehyde + H2O + NADP+ → betaine + 2 H+ + NADPH  (cytosol)
   Genes: ALDH7A1
   Evidence: PMID 10505788, 7646513

51. MAR04788, EC 2.6.1.44
   alanine + glyoxalate → glycine + pyruvate  (mitochondria)
   Genes: AGXT2 or AGXT

52. MAR08439, EC 1.5.8.4
   dimethylglycine + FAD + H2O → FADH2 + formaldehyde + sarcosine  (mitochondria)
   Genes: DMGDH Closed in the default model.

53. MAR08441, EC 1.1.99.1
   choline + FAD → betaine_aldehyde + FADH2  (mitochondria)
   Genes: CHDH

54. MAR08440, EC 1.2.1.8
   betaine_aldehyde + H2O + NAD+ → betaine + 2 H+ + NADH  (mitochondria)
   Genes: ALDH7A1

55. MAR09718, EC 2.7.1.39
   ATP + homoserine → ADP + H+ + O-phospho-L-homoserine  (cytosol)

56. MAR09486, EC 4.2.3.1
   H2O + O-phospho-L-homoserine → Pi + threonine  (cytosol)
   Genes: THNSL1

57. MAR04284
   threonine → acetaldehyde + glycine  (cytosol) Closed in the default model.

58. MAR04348, EC 4.3.1.19
   threonine → 2-oxobutyrate + H+ + NH3  (cytosol)
   Genes: SDS or SDSL Closed in the default model.

59. MAR08442, EC 1.2.7.2
   2-oxobutyrate + CoA + NAD+ → CO2 + NADH + propanoyl-CoA  (cytosol) Closed in the default model.

60. MAR05392, EC 6.3.2.17
   6 ATP + 6 glutamate + THF → 6 ADP + 6 H+ + 6 Pi + THF-hexaglutamate  (cytosol)
   Genes: FPGS
   Evidence: PMID 16859665, 2645826, 2695555, 7027025, 7142207

61. MAR05393, EC 3.4.19.9
   6 H2O + THF-hexaglutamate → 6 glutamate + THF  (cytosol)
   Genes: GGH
   Evidence: PMID 12909365, 16859665

62. MAR07702, EC 1.1.1.79, 1.1.1.81
   glyoxalate + H+ + NADPH ⇌ glycolate + NADP+  (cytosol)
   Genes: GRHPR

63. MAR07703, EC 1.1.3.15
   glycolate + O2 → glyoxalate + H2O2  (cytosol)
   Genes: HAO1 or HAO2